Path2Models BMID000000141819: Valine, leucine and isoleucine biosynthesis
Organism: Clostridium botulinum (strain Kyoto / Type A2)
12 reactions and 9 genes.
The model assigns no subsystems; reactions are grouped by the KEGG pathway of their KEGG reaction, so a group may be only a fragment of its pathway. Arrows are two-way because the pipeline did not curate directions.

- 2,3-dihydroxy-3-methylbutanoate <-> H2O + 3-methyl-2-oxobutanoate in the intracellular. 2,3-Dihydroxy-3-methylbutanoate hydro-lyase (EC 4.2.1.9), encoded by CLM_0349 or MetaCyc_GCO3_332_MONOMER.
- 3-methyl-2-oxobutanoate + L-glutamate <-> L-valine zwitterion + 2-oxoglutarate in the intracellular. L-Valine:2-oxoglutarate aminotransferase (EC 2.6.1.42, 2.6.1.6), encoded by CLM_1051 or CLM_3122 or MetaCyc_GCO3_3032_MONOMER or MetaCyc_GCO3_1013_MONOMER.
- 2-oxoglutarate + L-isoleucine zwitterion <-> (S)-3-methyl-2-oxovalerate + L-glutamate in the intracellular. L-Isoleucine:2-oxoglutarate aminotransferase (EC 2.6.1.42, 2.6.1.67), encoded by CLM_1051 or CLM_3122 or MetaCyc_GCO3_3032_MONOMER or MetaCyc_GCO3_1013_MONOMER.
- H2O + (S)-3-methyl-2-oxovalerate <-> (2R,3R)-2,3-dihydroxy-3-methylpentanoate in the intracellular. (R)-2,3-Dihydroxy-3-methylpentanoate hydro-lyase (EC 4.2.1.9), encoded by CLM_0349 or MetaCyc_GCO3_332_MONOMER.
- H2O + L-isoleucine zwitterion + NAD(+) <-> H(+) + NADH(2-) + NH4(+) + (S)-3-methyl-2-oxovalerate in the intracellular. L-Isoleucine:NAD+ oxidoreductase(deaminating) (EC 1.4.1.9), encoded by CLM_1051 or CLM_3122.
- H(+) + NADH(2-) + NH4(+) + 4-methyl-2-oxopentanoate <-> L-leucine zwitterion + H2O + NAD(+) in the intracellular. L-leucine:NAD+ oxidoreductase (deaminating) (EC 1.4.1.9), encoded by CLM_1051 or CLM_3122.
- 4-methyl-2-oxopentanoate + L-glutamate <-> L-leucine zwitterion + 2-oxoglutarate in the intracellular. L-Leucine:2-oxoglutarate aminotransferase (EC 2.6.1.42, 2.6.1.6, 2.6.1.67), encoded by CLM_1051 or CLM_3122 or MetaCyc_GCO3_3032_MONOMER or MetaCyc_GCO3_1013_MONOMER.
- H(+) + NADH(2-) + NH4(+) + 3-methyl-2-oxobutanoate <-> L-valine zwitterion + H2O + NAD(+) in the intracellular. L-Valine:NAD+ oxidoreductase(deaminating) (EC 1.4.1.23, 1.4.1.9), encoded by CLM_1051 or CLM_3122.
- 3-methyl-2-oxobutanoate + L-alanine zwitterion <-> L-valine zwitterion + pyruvate in the intracellular. L-Valine:pyruvate aminotransferase (EC 2.6.1.66), encoded by CLM_1051 or CLM_3122 or MetaCyc_GCO3_1892_MONOMER.
- H(+) + 2 pyruvate <-> CO(2) + 2-acetyllactate in the intracellular. pyruvate:pyruvate acetaldehydetransferase (decarboxylating) (EC 2.2.1.6, 4.1.3.18), no gene assigned.
- H(+) + 2-oxobutanoate + pyruvate <-> (S)-2-hydroxy-2-ethyl-3-oxobutanoate + CO(2) in the intracellular. pyruvate:2-oxobutanoate acetaldehydetransferase (decarboxylating) (EC 2.2.1.6, 4.1.3.18), no gene assigned.
- NH4(+) + 2-oxobutanoate <-> L-threonine zwitterion in the intracellular. L-threonine ammonia-lyase (2-oxobutanoate-forming) (EC 4.3.1.19), encoded by CLM_3973 or MetaCyc_GCO3_3862_MONOMER.